# Cardiolipin Biosynthesis CL(18:1(9Z)/22:5(4Z,7Z,10Z,13Z,16Z)/22:5(4Z,7Z,10Z,13Z,16Z)/18:0) (SMP0094647, PW095668)

Organism: Rattus norvegicus
Category: Metabolic

## Description
Cardiolipin (CL) is an important component of the inner mitochondrial membrane where it constitutes about 20% of the total lipid composition. It is essential for the optimal function of numerous enzymes that are involved in mitochondrial energy metabolism (Wikipedia). Cardiolipin biosynthesis occurs mainly in the mitochondria, but there also exists an alternative synthesis route for CDP-diacylglycerol that takes place in the endoplasmic reticulum. This second route may supplement this pathway. All membrane-localized enzymes are coloured dark green in the image. First, dihydroxyacetone phosphate (or glycerone phosphate) from glycolysis is used by the cytosolic enzyme glycerol-3-phosphate dehydrogenase [NAD(+)] to synthesize sn-glycerol 3-phosphate. Second, the mitochondrial outer membrane enzyme glycerol-3-phosphate acyltransferase esterifies an acyl-group to the sn-1 position of sn-glycerol 3-phosphate to form 1-acyl-sn-glycerol 3-phosphate (lysophosphatidic acid or LPA). Third, the enzyme 1-acyl-sn-glycerol-3-phosphate acyltransferase converts LPA into phosphatidic acid (PA or 1,2-diacyl-sn-glycerol 3-phosphate) by esterifying an acyl-group to the sn-2 position of the glycerol backbone. PA is then transferred to the inner mitochondrial membrane to continue cardiolipin synthesis. Fourth, magnesium-dependent phosphatidate cytidylyltransferase catalyzes the conversion of PA into CDP-diacylglycerol. Fifth, CDP-diacylglycerol--glycerol-3-phosphate 3-phosphatidyltransferase synthesizes phosphatidylglycerophosphate (PGP). Sixth, phosphatidylglycerophosphatase and protein-tyrosine phosphatase dephosphorylates PGP to form phosphatidylglycerol (PG). Last, cardiolipin synthase catalyzes the synthesis of cardiolipin by transferring a phosphatidyl group from a second CDP-diacylglycerol to PG. It requires a divalent metal cation cofactor.

## Reactions
1. NADH + Dihydroxyacetone phosphate + Hydrogen Ion => NAD + Glycerol 3-phosphate; enzyme: Glycerol-3-phosphate dehydrogenase [NAD(+)], cytoplasmic (Gpd1l)
2. Oleoyl-CoA + Glycerol 3-phosphate => Coenzyme A + LPA(18:1(9Z)/0:0); enzyme: Glycerol-3-phosphate acyltransferase 2, mitochondrial (Gpat2)
3. Osbondoyl-CoA + LPA(18:1(9Z)/0:0) => Coenzyme A + PA(18:1(9Z)/22:5(4Z,7Z,10Z,13Z,16Z)); enzyme: 1-acylglycerol-3-phosphate O-acyltransferase 1
4. Transport: PA(18:1(9Z)/22:5(4Z,7Z,10Z,13Z,16Z)) [Mitochondrial Outer Membrane] => PA(18:1(9Z)/22:5(4Z,7Z,10Z,13Z,16Z)) [Mitochondrial Inner Membrane]
5. Cytidine triphosphate + PA(18:1(9Z)/22:5(4Z,7Z,10Z,13Z,16Z)) => CDP-DG(18:1(9Z)/22:5(4Z,7Z,10Z,13Z,16Z)) + Pyrophosphate; enzyme: Phosphatidate cytidylyltransferase (Cds2); EC 2.7.7.41
6. CDP-DG(18:1(9Z)/22:5(4Z,7Z,10Z,13Z,16Z)) + Glycerol 3-phosphate => Cytidine monophosphate + PGP(18:1(9Z)/22:5(4Z,7Z,10Z,13Z,16Z)); enzyme: CDP-diacylglycerol--glycerol-3-phosphate 3-phosphatidyltransferase (Pgs1); EC 2.7.8.5
7. Water + PGP(18:1(9Z)/22:5(4Z,7Z,10Z,13Z,16Z)) => PG(18:1(9Z)/22:5(4Z,7Z,10Z,13Z,16Z)) + Phosphate; enzyme: Phosphatidylglycerophosphatase and protein-tyrosine phosphatase 1 (Ptpmt1)
8. CDP-DG(22:5(4Z,7Z,10Z,13Z,16Z)/18:0) + PG(18:1(9Z)/22:5(4Z,7Z,10Z,13Z,16Z)) => CL(18:1(9Z)/22:5(4Z,7Z,10Z,13Z,16Z)/22:5(4Z,7Z,10Z,13Z,16Z)/18:0) + Cytidine monophosphate; enzyme: Cardiolipin synthase (CMP-forming) (Crls1)

## Linked pathways
Glycolysis via Dihydroxyacetone phosphate

## Proteins
Phosphatidate cytidylyltransferase (Cds2, G3V8W2); Phosphatidylglycerophosphatase and protein-tyrosine phosphatase 1 (Ptpmt1, G3V7B6); CDP-diacylglycerol--glycerol-3-phosphate 3-phosphatidyltransferase (Pgs1, D4A5W8); Cardiolipin synthase (CMP-forming) (Crls1, Q5U2V5); Glycerol-3-phosphate dehydrogenase [NAD(+)] (Gpd1l, D3ZAP9); Glycerol-3-phosphate acyltransferase 2, mitochondrial (Gpat2, D3ZI76); 1-acylglycerol-3-phosphate O-acyltransferase 1

## Metabolites
CDP-DG(18:1(9Z)/22:5(4Z,7Z,10Z,13Z,16Z)); CDP-DG(22:5(4Z,7Z,10Z,13Z,16Z)/18:0); CL(18:1(9Z)/22:5(4Z,7Z,10Z,13Z,16Z)/22:5(4Z,7Z,10Z,13Z,16Z)/18:0); Coenzyme A; Cytidine monophosphate; Cytidine triphosphate; Dihydroxyacetone phosphate; Glycerol 3-phosphate; Hydrogen Ion; LPA(18:1(9Z)/0:0); NAD; NADH; Oleoyl-CoA; Osbondoyl-CoA; PA(18:1(9Z)/22:5(4Z,7Z,10Z,13Z,16Z)); PG(18:1(9Z)/22:5(4Z,7Z,10Z,13Z,16Z)); PGP(18:1(9Z)/22:5(4Z,7Z,10Z,13Z,16Z)); Phosphate; Pyrophosphate; Water